Primary bile acid biosynthesis in Francisella tularensis subsp. tularensis (strain WY96-3418)
Subsystem of Path2Models BMID000000140585, a genome-scale metabolic model of Francisella tularensis subsp. tularensis (strain WY96-3418). It holds 2 reactions and 3 genes.
The model assigns no subsystems; reactions are grouped by the KEGG pathway of their KEGG reaction, so a group may be only a fragment of its pathway. Arrows are two-way because the pipeline did not curate directions.

reaction | equation | compartment | EC | gene rule | PMID
Glycocholate amidohydrolase | glycocholate + H2O ⇌ glycine + cholate | intracellular | 3.5.1.24 | FTW_0554 or FTW_0710 or FTW_1419 | -
Taurocholate amidohydrolase | H2O + Taurocholate ⇌ taurine + cholate | intracellular | 3.5.1.24 | FTW_0554 or FTW_0710 or FTW_1419 | -

Genes: FTW_0554, FTW_0710, FTW_1419